Ubiquinone and other terpenoid-quinone biosynthesis in an organism or community that the file does not name
Subsystem of bin25.fa_assembly.RAST.mdl (vicru93/Community-scale-metabolic-modelling-in-AD), a genome-scale metabolic model of an organism or community that the file does not name. It holds 11 reactions and 4 genes.
The model file names no subsystems; reactions are grouped by the subsystem or pathway that their identifiers have in BiGG, VMH, KEGG or MetaCyc, so a group may be only a fragment of its pathway.

- 2-Oxoglutarate + L-Tyrosine <-> L-Glutamate + p-hydroxyphenylpyruvate in the cytosol. L-Tyrosine:2-oxoglutarate aminotransferase (EC 2.6.1.9, 2.6.1.1, 2.6.1.57, 2.6.1.5), encoded by (bin25.fa_assembly.RAST.CDS.847 and bin25.fa_assembly.RAST.CDS.2491_mRNA and bin25.fa_assembly.RAST.CDS.2491) or bin25.fa_assembly.RAST.CDS.847 or bin25.fa_assembly.RAST.CDS.2484 or bin25.fa_assembly.RAST.CDS.2484. Rhea 15096; KEGG R00734; MetaNetX MNXR105000.
- Chorismate -> 4-Hydroxybenzoate + Pyruvate in the cytosol. chorismate pyruvate-lyase (4-hydroxybenzoate-forming) (EC 4.1.3.40), no gene assigned. Rhea 16508, 16506; KEGG R01302; MetaNetX MNXR96711.
- 4-Hydroxybenzoate + Farnesylfarnesylgeraniol -> 3-Octaprenyl-4-hydroxybenzoate + PPi + H+ in the cytosol. all-trans-octaprenyl-diphosphate:4-hydroxybenzoate 3-octaprenyltransferase (EC 2.5.1.-, 2.5.1.39), no gene assigned. Rhea 27783, 27785; KEGG R05615; MetaNetX MNXR100566.
- H+ + 3-Octaprenyl-4-hydroxybenzoate -> CO2 + 2-Octaprenylphenol in the cytosol. 3-octaprenyl-4-hydroxybenzoate carboxy-lyase (EC 4.1.1.-), no gene assigned. Rhea 27779, 27781; KEGG R04986; MetaNetX MNXR102201.
- Chorismate -> Isochorismate in the cytosol. Chorismate hydroxymutase (EC 5.4.4.2, 5.4.99.6), no gene assigned. Rhea 18988; KEGG R01717; MetaNetX MNXR100784.
- 2-Oxoglutarate + H+ + Isochorismate -> CO2 + 2-Succinyl-5-enolpyruvyl-6-hydroxy-3-cyclohexene-1-carboxylate in the cytosol. 2-succinyl-5-enolpyruvyl-6-hydroxy-3-cyclohexene-1-carboxylate synthase (EC 2.2.1.9), no gene assigned. Rhea 25596, 25594; KEGG R08165; MetaNetX MNXR104329, MNXR115179.
- 2-Succinyl-5-enolpyruvyl-6-hydroxy-3-cyclohexene-1-carboxylate -> SHCHC + Pyruvate in the cytosol. 2-succinyl-6-hydroxy-2,4-cyclohexadiene-1-carboxylate synthase (EC 4.2.99.20), no gene assigned. Rhea 25600, 25598; KEGG R08166; MetaNetX MNXR122756, MNXR111742.
- SHCHC -> H2O + Succinylbenzoate in the cytosol. (1R,6R)-6-hydroxy-2-succinylcyclohexa-2,4-diene-1-carboxylate hydrolyase (2-succinylbenzoate-forming) (EC 4.2.1.113), no gene assigned. Rhea 10197, 10199; KEGG R04031; MetaNetX MNXR108605.
- Succinylbenzoate + ATP + CoA -> PPi + AMP + H+ + Succinylbenzoyl-CoA in the cytosol. O-Succinylbenzoate:CoA ligase (AMP-forming) (EC 6.2.1.26), no gene assigned. Rhea 17012, 17010; KEGG R04030; MetaNetX MNXR142014, MNXR104612.
- Succinylbenzoyl-CoA -> CoA + 1-4-Dihydroxy-2-naphthoate in the cytosol. O-Succinylbenzoyl-CoA 1,4-dihydroxy-2-naphthoate-lyase (EC 4.1.3.36), no gene assigned. Rhea 15528; KEGG R04150; MetaNetX MNXR102012, MNXR142018.
- S-Adenosyl-L-methionine + 2-Octaprenyl-6-hydroxyphenol -> S-Adenosyl-homocysteine + H+ + 2-Octaprenyl-6-methoxyphenol in the cytosol. S-adenosyl-L-methionine:3-(all-trans-octaprenyl)benzene-1,2-diol 2-O-methyltransferase (EC 2.1.1.222), no gene assigned. Rhea 27773, 27771; KEGG R04988; MetaNetX MNXR102170.